Cardiolipin Biosynthesis CL(16:1(9Z)/20:4(5Z,8Z,11Z,14Z)/20:4(5Z,8Z,11Z,14Z)/14:0) (SMP0211099)

Organism: Homo sapiens
Category: Metabolite Pathway / Metabolic

Description
Cardiolipin (CL) is an important component of the inner mitochondrial membrane where it constitutes about 20% of the total lipid composition. It is essential for the optimal function of numerous enzymes that are involved in mitochondrial energy metabolism (Wikipedia). Cardiolipin biosynthesis occurs mainly in the mitochondria, but there also exists an alternative synthesis route for CDP-diacylglycerol that takes place in the endoplasmic reticulum. This second route may supplement this pathway. All membrane-localized enzymes are coloured dark green in the image. First, dihydroxyacetone phosphate (or glycerone phosphate) from glycolysis is used by the cytosolic enzyme glycerol-3-phosphate dehydrogenase [NAD(+)] to synthesize sn-glycerol 3-phosphate. Second, the mitochondrial outer membrane enzyme glycerol-3-phosphate acyltransferase esterifies an acyl-group to the sn-1 position of sn-glycerol 3-phosphate to form 1-acyl-sn-glycerol 3-phosphate (lysophosphatidic acid or LPA). Third, the enzyme 1-acyl-sn-glycerol-3-phosphate acyltransferase converts LPA into phosphatidic acid (PA or 1,2-diacyl-sn-glycerol 3-phosphate) by esterifying an acyl-group to the sn-2 position of the glycerol backbone. PA is then transferred to the inner mitochondrial membrane to continue cardiolipin synthesis. Fourth, magnesium-dependent phosphatidate cytidylyltransferase catalyzes the conversion of PA into CDP-diacylglycerol. Fifth, CDP-diacylglycerol--glycerol-3-phosphate 3-phosphatidyltransferase synthesizes phosphatidylglycerophosphate (PGP). Sixth, phosphatidylglycerophosphatase and protein-tyrosine phosphatase dephosphorylates PGP to form phosphatidylglycerol (PG). Last, cardiolipin synthase catalyzes the synthesis of cardiolipin by transferring a phosphatidyl group from a second CDP-diacylglycerol to PG. It requires a divalent metal cation cofactor.

Reactions among these elements
1. Dihydroxyacetone phosphate + NADH => Glycerol 3-phosphate + NAD; catalyst: Glycerol-3-phosphate dehydrogenase [NAD(+)], cytoplasmic (GPD1)
2. LysoPA(16:1(9Z)/0:0) + Arachidonyl-CoA => PA(16:1(9Z)/20:4(5Z,8Z,11Z,14Z)) + Coenzyme A; catalyst: 1-Acyl-sn-glycerol-3-phosphate acyltransferase epsilon (AGPAT5)
3. Cytidine triphosphate + PA(16:1(9Z)/20:4(5Z,8Z,11Z,14Z)) => Pyrophosphate + CDP-DG(16:1(9Z)/20:4(5Z,8Z,11Z,14Z)); catalyst: Phosphatidate cytidylyltransferase 2 (CDS2)
4. CDP-DG(16:1(9Z)/20:4(5Z,8Z,11Z,14Z)) + Glycerol 3-phosphate => PGP(16:1(9Z)/20:4(5Z,8Z,11Z,14Z)) + Cytidine monophosphate; catalyst: CDP-diacylglycerol--glycerol-3-phosphate 3-phosphatidyltransferase, mitochondrial (PGS1)

Proteins
Glycerol-3-phosphate dehydrogenase [NAD(+)], cytoplasmic (GPD1, P21695); 1-Acyl-sn-glycerol-3-phosphate acyltransferase epsilon (AGPAT5, Q9NUQ2); Phosphatidate cytidylyltransferase 2 (CDS2, O95674); CDP-diacylglycerol--glycerol-3-phosphate 3-phosphatidyltransferase, mitochondrial (PGS1, Q32NB8); Phosphatidylglycerophosphatase and protein-tyrosine phosphatase 1 (PTPMT1, Q8WUK0); Cardiolipin synthase (CRLS1, Q9UJA2); Glycerol-3-phosphate acyltransferase

Genes in the diagram
GPAM

Metabolites
Arachidonyl-CoA; CDP-DG(16:1(9Z)/20:4(5Z,8Z,11Z,14Z)); Coenzyme A; Cytidine monophosphate; Cytidine triphosphate; Dihydroxyacetone phosphate; Glycerol 3-phosphate; Hydrogen Ion; LysoPA(16:1(9Z)/0:0); NAD; NADH; PA(16:1(9Z)/20:4(5Z,8Z,11Z,14Z)); PG(16:0/16:0); PGP(16:1(9Z)/20:4(5Z,8Z,11Z,14Z)); Phosphate; Pyrophosphate; Water

References
PMID 16678169, PMID 21173190, PMID 22409430, PMID 16460752, PMID 24549054, PMID 7772607, PMID 14702039, PMID 17974005